8. Metabolism of cofactors and vitamins in an organism or community that the file does not name (part 5 of 11)
Subsystem of Model Exported from COBRA Toolbox (lzh0321/dMORP-different-pH), a genome-scale metabolic model of an organism or community that the file does not name. It holds 1529 reactions and 554 genes.

reaction | equation | compartment | EC | gene rule | PMID
R0196: (S)-3-hydroxybutanoyl-CoA hydro-lyase | Crotonoyl-CoA [cytoplasm] + H2O [cytoplasm] + 0.407705 prot-A0A8B4BUK0 [unknownCompartment3] => (S)-3-Hydroxybutanoyl-CoA [cytoplasm] | several | - | SAMN02745208_01776 | -
R0673_EXP_2: 3-HYDROXYBUTYRYL-COA-DEHYDROGENASE-RXN | Acetoacetyl-CoA [cytoplasm] + H+ [cytoplasm] + NADPH [cytoplasm] + 0.729549 prot-A0A8B4BV79 [unknownCompartment3] => (S)-3-Hydroxybutanoyl-CoA [cytoplasm] + NADP [cytoplasm] | several | - | SAMN02745208_01977 | -
R0734_REV: (S)-3-Hydroxybutanoyl-CoA:NADP+ oxidoreductase (reversible) | Acetoacetyl-CoA [cytoplasm] + H+ [cytoplasm] + NADPH [cytoplasm] + 0.142493 prot-A0A8B4BW45 [unknownCompartment3] => 3-Hydroxybutanoyl-CoA [cytoplasm] + NADP [cytoplasm] | several | - | SAMN02745208_02428 | -
R0734: (S)-3-Hydroxybutanoyl-CoA:NADP+ oxidoreductase | 3-Hydroxybutanoyl-CoA [cytoplasm] + NADP [cytoplasm] + 0.320645 prot-A0A8B4BW45 [unknownCompartment3] => Acetoacetyl-CoA [cytoplasm] + H+ [cytoplasm] + NADPH [cytoplasm] | several | - | SAMN02745208_02428 | -
R0438: Acetyl-CoA:L-2,3,4,5-tetrahydrodipicolinate N2-acetyltransferase | Acetyl-CoA [cytoplasm] + H2O [cytoplasm] + tetrahydrodipicolinate [cytoplasm] + 0.0225487 prot-A0A8B4BRE0 [unknownCompartment3] => CoA [cytoplasm] + L-2-Acetamido-6-oxopimelate [cytoplasm] | several | - | SAMN02745208_00434 | -
R0438_REV: Acetyl-CoA:L-2,3,4,5-tetrahydrodipicolinate N2-acetyltransferase (reversible) | CoA [cytoplasm] + L-2-Acetamido-6-oxopimelate [cytoplasm] + 0.0172202 prot-A0A8B4BRE0 [unknownCompartment3] => Acetyl-CoA [cytoplasm] + H2O [cytoplasm] + tetrahydrodipicolinate [cytoplasm] | several | - | SAMN02745208_00434 | -
R0656: maltose O-acetyltransferase | Acetyl-CoA [cytoplasm] + Maltose [cytoplasm] + 3.76819 prot-A0A8B4BV00 [unknownCompartment3] => Acetyl-maltose [cytoplasm] + CoA [cytoplasm] | several | - | SAMN02745208_01954 | -
R0668: homoserine O-acetyltransferase | Acetyl-CoA [cytoplasm] + L-Homoserine [cytoplasm] + 0.0802983 prot-A0A8B4BVW6 [unknownCompartment3] => CoA [cytoplasm] + O-Acetyl-L-homoserine [cytoplasm] | several | - | SAMN02745208_01499 | -
R0668_REV: homoserine O-acetyltransferase (reversible) | CoA [cytoplasm] + O-Acetyl-L-homoserine [cytoplasm] + 0.316013 prot-A0A8B4BVW6 [unknownCompartment3] => Acetyl-CoA [cytoplasm] + L-Homoserine [cytoplasm] | several | - | SAMN02745208_01499 | -
R0714: carboxybiotin-carboxyl-carrier-protein:acetyl-CoA carboxytransferase | Acetyl-CoA [cytoplasm] + Carboxybiotin-carboxyl-carrier-protein [cytoplasm] + H+ [cytoplasm] + 0.238924 prot-A0A8B4BQA5 [unknownCompartment3] + 0.213325 prot-A0A8B4BT01 [unknownCompartment3] => Biotin-carboxyl-carrier-protein [cytoplasm] + Malonyl-CoA [cytoplasm] | several | - | SAMN02745208_00149 and SAMN02745208_00150 | -
R0713: biotin carboxylase | ATP [cytoplasm] + Biotin-carboxyl-carrier-protein [cytoplasm] + H2CO3 [cytoplasm] + 11.1714 prot-A0A8B4BWZ9 [unknownCompartment3] => ADP [cytoplasm] + Carboxybiotin-carboxyl-carrier-protein [cytoplasm] + H+ [cytoplasm] + Phosphate [cytoplasm] | several | - | SAMN02745208_01529 | -
R0789_REV_EXP_1: 3-methylcrotonyl-CoA:acetyl-CoA C-acyltransferase (reversible) | 3-Methylcrotonyl-CoA [cytoplasm] + Acetyl-CoA [cytoplasm] + 8.09722 prot-A0A8B4BX50 [unknownCompartment3] => 5-Methyl-3-oxo-4-hexenoyl-CoA [cytoplasm] + CoA [cytoplasm] | several | - | SAMN02745208_01581 | -
R0757_REV_EXP_1: 3-hydroxy-5-methylhex-4-enoyl-CoA:NAD+ oxidoreductase (reversible) | 5-Methyl-3-oxo-4-hexenoyl-CoA [cytoplasm] + H+ [cytoplasm] + NADH [cytoplasm] + 0.0173377 prot-A0A8B4BW45 [unknownCompartment3] => 3-Hydroxy-5-methylhex-4-enoyl-CoA [cytoplasm] + NAD [cytoplasm] | several | - | SAMN02745208_02428 | -
R0757_EXP_1: 3-hydroxy-5-methylhex-4-enoyl-CoA:NAD+ oxidoreductase | 3-Hydroxy-5-methylhex-4-enoyl-CoA [cytoplasm] + NAD [cytoplasm] + 0.000194335 prot-A0A8B4BW45 [unknownCompartment3] => 5-Methyl-3-oxo-4-hexenoyl-CoA [cytoplasm] + H+ [cytoplasm] + NADH [cytoplasm] | several | - | SAMN02745208_02428 | -
R0757_REV_EXP_2: 3-hydroxy-5-methylhex-4-enoyl-CoA:NAD+ oxidoreductase (reversible) | 5-Methyl-3-oxo-4-hexenoyl-CoA [cytoplasm] + H+ [cytoplasm] + NADH [cytoplasm] + 0.0475272 prot-A0A8B4BV79 [unknownCompartment3] => 3-Hydroxy-5-methylhex-4-enoyl-CoA [cytoplasm] + NAD [cytoplasm] | several | - | SAMN02745208_01977 | -
R0757_EXP_2: 3-hydroxy-5-methylhex-4-enoyl-CoA:NAD+ oxidoreductase | 3-Hydroxy-5-methylhex-4-enoyl-CoA [cytoplasm] + NAD [cytoplasm] + 0.000532723 prot-A0A8B4BV79 [unknownCompartment3] => 5-Methyl-3-oxo-4-hexenoyl-CoA [cytoplasm] + H+ [cytoplasm] + NADH [cytoplasm] | several | - | SAMN02745208_01977 | -
R0789_EXP_1: 3-methylcrotonyl-CoA:acetyl-CoA C-acyltransferase | 5-Methyl-3-oxo-4-hexenoyl-CoA [cytoplasm] + CoA [cytoplasm] + 0.765953 prot-A0A8B4BX50 [unknownCompartment3] => 3-Methylcrotonyl-CoA [cytoplasm] + Acetyl-CoA [cytoplasm] | several | - | SAMN02745208_01581 | -
R0413: 3-Methylbutanoyl-CoA:(acceptor) 2,3-oxidoreductase | 3-Methylcrotonyl-CoA [cytoplasm] + FADH2 [cytoplasm] + 0.46115 prot-A0A8B4BSC7 [unknownCompartment3] => FAD [cytoplasm] + Isovaleryl-CoA [cytoplasm] | several | - | SAMN02745208_00950 | -
R0788: 3-hydroxyisovaleryl-CoA hydro-lyase | 3-Methylcrotonyl-CoA [cytoplasm] + ATP [cytoplasm] + H2CO3 [cytoplasm] + 0.00242471 prot-A0A8B4BWZ9 [unknownCompartment3] => 3-Methylglutaconyl-CoA [cytoplasm] + ADP [cytoplasm] + Phosphate [cytoplasm] | several | - | SAMN02745208_01529 | -
R0406_REV: (S)-3-Hydroxy-3-methylglutaryl-CoA hydro-lyase (reversible) | 3-Methylglutaconyl-CoA [cytoplasm] + H2O [cytoplasm] + 0.155287 prot_standard [unknownCompartment3] => HMG-CoA [cytoplasm] | several | - | - | -
R0406: (S)-3-Hydroxy-3-methylglutaryl-CoA hydro-lyase | HMG-CoA [cytoplasm] + 0.155287 prot_standard [unknownCompartment3] => 3-Methylglutaconyl-CoA [cytoplasm] + H2O [cytoplasm] | several | - | - | -
R0788_REV: 3-hydroxyisovaleryl-CoA hydro-lyase (reversible) | 3-Methylglutaconyl-CoA [cytoplasm] + ADP [cytoplasm] + Phosphate [cytoplasm] + 0.00242471 prot-A0A8B4BWZ9 [unknownCompartment3] => 3-Methylcrotonyl-CoA [cytoplasm] + ATP [cytoplasm] + H2CO3 [cytoplasm] | several | - | SAMN02745208_01529 | -
R0789_REV_EXP_2: 3-methylcrotonyl-CoA:acetyl-CoA C-acyltransferase (reversible) | 3-Methylcrotonyl-CoA [cytoplasm] + Acetyl-CoA [cytoplasm] + 8.17619 prot-A0A8B4BYB3 [unknownCompartment3] => 5-Methyl-3-oxo-4-hexenoyl-CoA [cytoplasm] + CoA [cytoplasm] | several | - | SAMN02745208_01978 | -
R0789_EXP_2: 3-methylcrotonyl-CoA:acetyl-CoA C-acyltransferase | 5-Methyl-3-oxo-4-hexenoyl-CoA [cytoplasm] + CoA [cytoplasm] + 0.773423 prot-A0A8B4BYB3 [unknownCompartment3] => 3-Methylcrotonyl-CoA [cytoplasm] + Acetyl-CoA [cytoplasm] | several | - | SAMN02745208_01978 | -
R0142: Carbonic acid hydro-lyase | H2CO3 [cytoplasm] + 4.78829e-05 prot-A0A8B4BV40 [unknownCompartment3] => CO2 [cytoplasm] + H2O [cytoplasm] | several | - | SAMN02745208_01925 | -
R0359_EXP_1: Carbon-dioxide:L-glutamine amido-ligase (ADP-forming, | 2 ATP [cytoplasm] + H2CO3 [cytoplasm] + H2O [cytoplasm] + L-Glutamine [cytoplasm] + 0.00406892 prot-A0A8B4BSM1 [unknownCompartment3] + 0.0122528 prot-A0A8B4BT99 [unknownCompartment3] => 2 ADP [cytoplasm] + Carbamoylphosphate [cytoplasm] + L-Glutamate [cytoplasm] + Phosphate [cytoplasm] | several | - | SAMN02745208_00253 and SAMN02745208_00254 | -
R0408_REV: L-Isoleucine:2-oxoglutarate aminotransferase (reversible) | 3MOP [cytoplasm] + L-Glutamate [cytoplasm] + 0.0103217 prot-A0A8B4BUZ6 [unknownCompartment3] => 2-Oxoglutarate [cytoplasm] + L-Isoleucine [cytoplasm] | several | - | SAMN02745208_02032 | -
R0400: L-Leucine:2-oxoglutarate aminotransferase | 2-Oxoglutarate [cytoplasm] + L-Leucine [cytoplasm] + 0.0123562 prot-A0A8B4BUZ6 [unknownCompartment3] => 4MOP [cytoplasm] + L-Glutamate [cytoplasm] | several | - | SAMN02745208_02032 | -
R0439_REV: Acetyl-L,L-diaminopimelate aminotransferase (reversible) | L-2-Acetamido-6-oxopimelate [cytoplasm] + L-Glutamate [cytoplasm] + 0.0448114 prot-A0A8B4BRH5 [unknownCompartment3] => 2-Oxoglutarate [cytoplasm] + N-acetyl-LL-2-6-diaminopimelate [cytoplasm] | several | - | SAMN02745208_00446 | -
R0408: L-Isoleucine:2-oxoglutarate aminotransferase | 2-Oxoglutarate [cytoplasm] + L-Isoleucine [cytoplasm] + 0.0103217 prot-A0A8B4BUZ6 [unknownCompartment3] => 3MOP [cytoplasm] + L-Glutamate [cytoplasm] | several | - | SAMN02745208_02032 | -
R0407_REV: L-Isoleucine:NAD+ oxidoreductase(deaminating) (reversible) | 3MOP [cytoplasm] + H+ [cytoplasm] + NADH [cytoplasm] + NH3 [cytoplasm] + 0.03988 prot-A0A8B4BVY9 [unknownCompartment3] => H2O [cytoplasm] + L-Isoleucine [cytoplasm] + NAD [cytoplasm] | several | - | SAMN02745208_01512 | -
R0407: L-Isoleucine:NAD+ oxidoreductase(deaminating) | H2O [cytoplasm] + L-Isoleucine [cytoplasm] + NAD [cytoplasm] + 0.03988 prot-A0A8B4BVY9 [unknownCompartment3] => 3MOP [cytoplasm] + H+ [cytoplasm] + NADH [cytoplasm] + NH3 [cytoplasm] | several | - | SAMN02745208_01512 | -
R0442: ATP:L-glutamate 5-phosphotransferase | ATP [cytoplasm] + L-Glutamate [cytoplasm] + 4.84875 prot-A0A8B4BXX9 [unknownCompartment3] => ADP [cytoplasm] + L-Glutamyl-5-phosphate [cytoplasm] | several | - | SAMN02745208_02260 | -
R0452: L-Glutamate-5-semialdehyde:NADP+ 5-oxidoreductase (phosphorylationg) | H+ [cytoplasm] + L-Glutamyl-5-phosphate [cytoplasm] + NADPH [cytoplasm] + 0.1645 prot-A0A8B4BWS1 [unknownCompartment3] => L-Glutamate5-semialdehyde [cytoplasm] + NADP [cytoplasm] + Phosphate [cytoplasm] | several | - | SAMN02745208_02379 | -
R0443: L-Glutamate 5-semialdehyde:NAD+ oxidoreductase | H2O [cytoplasm] + L-Glutamate5-semialdehyde [cytoplasm] + NAD [cytoplasm] + 3.79997 prot-A0A8B4BPL1 [unknownCompartment3] => H+ [cytoplasm] + L-Glutamate [cytoplasm] + NADH [cytoplasm] | several | - | SAMN02745208_00182 | -
R0444_REV: L-Ornithine:2-oxo-acid aminotransferase (reversible) | L-Glutamate5-semialdehyde [cytoplasm] + L-Glutamate [cytoplasm] + 2.86932 prot-A0A8B4BY58 [unknownCompartment3] => 2-Oxoglutarate [cytoplasm] + Ornithine [cytoplasm] | several | - | SAMN02745208_02372 | -
R0439: Acetyl-L,L-diaminopimelate aminotransferase | 2-Oxoglutarate [cytoplasm] + N-acetyl-LL-2-6-diaminopimelate [cytoplasm] + 0.0665363 prot-A0A8B4BRH5 [unknownCompartment3] => L-2-Acetamido-6-oxopimelate [cytoplasm] + L-Glutamate [cytoplasm] | several | - | SAMN02745208_00446 | -
R0446_REV: putrescine:2-oxoglutarate aminotransferase (reversible) | 4-Aminobutanal [cytoplasm] + L-Glutamate [cytoplasm] + 4.07387 prot-A0A8B4BPQ5 [unknownCompartment3] => 2-Oxoglutarate [cytoplasm] + Putrescine [cytoplasm] | several | - | SAMN02745208_00255 | -
R0444: L-Ornithine:2-oxo-acid aminotransferase | 2-Oxoglutarate [cytoplasm] + Ornithine [cytoplasm] + 370.512 prot-A0A8B4BY58 [unknownCompartment3] => L-Glutamate5-semialdehyde [cytoplasm] + L-Glutamate [cytoplasm] | several | - | SAMN02745208_02372 | -
R0453 | L-Glutamate5-semialdehyde [cytoplasm] + 0.155287 prot_standard [unknownCompartment3] => 1-Pyrroline-5-carboxylate [cytoplasm] + H2O [cytoplasm] | several | - | - | -
R0360: L-1-Pyrroline-5-carboxylate:NAD+ oxidoreductase | 1-Pyrroline-5-carboxylate [cytoplasm] + 2 H2O [cytoplasm] + NAD [cytoplasm] + 0.6335 prot-A0A8B4BPL1 [unknownCompartment3] => H+ [cytoplasm] + L-Glutamate [cytoplasm] + NADH [cytoplasm] | several | - | SAMN02745208_00182 | -
R0450_REV_EXP_1: 4-Hydroxy-L-glutamate:2-oxoglutarate aminotransferase (reversible) | 4-Hydroxy-2-oxoglutarate [cytoplasm] + L-Glutamate [cytoplasm] + 0.0179979 prot-A0A8B4BZL2 [unknownCompartment3] => 2-Oxoglutarate [cytoplasm] + 4-Hydroxy-L-glutamate [cytoplasm] | several | - | SAMN02745208_02424 | -
R0446: putrescine:2-oxoglutarate aminotransferase | 2-Oxoglutarate [cytoplasm] + Putrescine [cytoplasm] + 7.05865 prot-A0A8B4BPQ5 [unknownCompartment3] => 4-Aminobutanal [cytoplasm] + L-Glutamate [cytoplasm] | several | - | SAMN02745208_00255 | -
R0449: 4-aminobutanal:NAD+ 1-oxidoreductase | 4-Aminobutanal [cytoplasm] + H2O [cytoplasm] + NAD [cytoplasm] + 0.0608854 prot-A0A8B4BWS1 [unknownCompartment3] => GABA [cytoplasm] + H+ [cytoplasm] + NADH [cytoplasm] | several | - | SAMN02745208_02379 | -
R0674: RXN-14209 | 4-Aminobutanal [cytoplasm] + H2O [cytoplasm] + NADP [cytoplasm] + 0.104009 prot-A0A8B4BTY1 [unknownCompartment3] => GABA [cytoplasm] + H+ [cytoplasm] + NADPH [cytoplasm] | several | - | SAMN02745208_00509 | -
R0450_REV_EXP_2: 4-Hydroxy-L-glutamate:2-oxoglutarate aminotransferase (reversible) | 4-Hydroxy-2-oxoglutarate [cytoplasm] + L-Glutamate [cytoplasm] + 0.0178147 prot-A0A8B4BQM8 [unknownCompartment3] => 2-Oxoglutarate [cytoplasm] + 4-Hydroxy-L-glutamate [cytoplasm] | several | - | SAMN02745208_00304 | -
R0450_EXP_1: 4-Hydroxy-L-glutamate:2-oxoglutarate aminotransferase | 2-Oxoglutarate [cytoplasm] + 4-Hydroxy-L-glutamate [cytoplasm] + 0.0374491 prot-A0A8B4BZL2 [unknownCompartment3] => 4-Hydroxy-2-oxoglutarate [cytoplasm] + L-Glutamate [cytoplasm] | several | - | SAMN02745208_02424 | -
R0110: 4-Hydroxy-2-oxoglutarate glyoxylate-lyase | 4-Hydroxy-2-oxoglutarate [cytoplasm] + 0.292375 prot-A0A8B4BVD2 [unknownCompartment3] => Glyoxylate [cytoplasm] + Pyruvate [cytoplasm] | several | - | SAMN02745208_02108 | -
R0110_REV: 4-Hydroxy-2-oxoglutarate glyoxylate-lyase (reversible) | Glyoxylate [cytoplasm] + Pyruvate [cytoplasm] + 0.0445841 prot-A0A8B4BVD2 [unknownCompartment3] => 4-Hydroxy-2-oxoglutarate [cytoplasm] | several | - | SAMN02745208_02108 | -
R0122_REV: Glyoxylate reductase (NADP) (reversible) | Glyoxylate [cytoplasm] + H+ [cytoplasm] + NADPH [cytoplasm] + 1.31871e-05 prot-A0A8B4BSM4 [unknownCompartment3] => Glycolate [cytoplasm] + NADP [cytoplasm] | several | - | SAMN02745208_00988 | -
R0112: (S)-2-Hydroxy-acid:oxygen 2-oxidoreductase | Glycolate [cytoplasm] + O2 [cytoplasm] + 0.442904 prot-A0A8B4BRW1 [unknownCompartment3] + 0.450792 prot-A0A8B4BUS8 [unknownCompartment3] => Glyoxylate [cytoplasm] + H2O2 [cytoplasm] | several | - | SAMN02745208_00786 and SAMN02745208_00787 | -
R0119_REV: glycolaldehyde:NAD+ oxidoreductase (reversible) | Glycolate [cytoplasm] + H+ [cytoplasm] + NADH [cytoplasm] + 0.155287 prot_standard [unknownCompartment3] => Glycolaldehyde [cytoplasm] + H2O [cytoplasm] + NAD [cytoplasm] | several | - | - | -
R0119: glycolaldehyde:NAD+ oxidoreductase | Glycolaldehyde [cytoplasm] + H2O [cytoplasm] + NAD [cytoplasm] + 0.155287 prot_standard [unknownCompartment3] => Glycolate [cytoplasm] + H+ [cytoplasm] + NADH [cytoplasm] | several | - | - | -
R0122: Glyoxylate reductase (NADP) | Glycolate [cytoplasm] + NADP [cytoplasm] + 1.31871e-05 prot-A0A8B4BSM4 [unknownCompartment3] => Glyoxylate [cytoplasm] + H+ [cytoplasm] + NADPH [cytoplasm] | several | - | SAMN02745208_00988 | -
R0396: pyruvate:pyruvate acetaldehydetransferase (decarboxylating); | 2 Pyruvate [cytoplasm] + 0.0873646 prot-A0A8B4BRA2 [unknownCompartment3] + 0.284481 prot-A0A8B4BTC7 [unknownCompartment3] + 0.282172 prot-A0A8B4BY59 [unknownCompartment3] => (S)-2-Acetolactate [cytoplasm] + CO2 [cytoplasm] | several | - | SAMN02745208_00708 and SAMN02745208_02796 and SAMN02745208_00709 | -
R0138: 2-Acetolactate carboxy-lyase | (S)-2-Acetolactate [cytoplasm] + 0.116498 prot-A0A8B4BX26 [unknownCompartment3] => Acetoin [cytoplasm] + CO2 [cytoplasm] | several | - | SAMN02745208_02795 | -
R0137_REV: (R,R)-Butane-2,3-diol:NAD+ oxidoreductase (reversible) | Acetoin [cytoplasm] + H+ [cytoplasm] + NADH [cytoplasm] + 0.0486801 prot-A0A8B4C0P0 [unknownCompartment3] => 2-3-Butanediol [cytoplasm] + NAD [cytoplasm] | several | - | SAMN02745208_02821 | -
R0137: (R,R)-Butane-2,3-diol:NAD+ oxidoreductase | 2-3-Butanediol [cytoplasm] + NAD [cytoplasm] + 0.0470574 prot-A0A8B4C0P0 [unknownCompartment3] => Acetoin [cytoplasm] + H+ [cytoplasm] + NADH [cytoplasm] | several | - | SAMN02745208_02821 | -
R0769_EXP_1: acetoin dehydrogenase | Acetoin [cytoplasm] + CoA [cytoplasm] + NAD [cytoplasm] + 0.231294 prot-A0A8B4BU27 [unknownCompartment3] => Acetaldehyde [cytoplasm] + Acetyl-CoA [cytoplasm] + H+ [cytoplasm] + NADH [cytoplasm] | several | - | SAMN02745208_01570 | -
R0769_EXP_2: acetoin dehydrogenase | Acetoin [cytoplasm] + CoA [cytoplasm] + NAD [cytoplasm] + 0.727006 prot-A0A8B4BTI3 [unknownCompartment3] => Acetaldehyde [cytoplasm] + Acetyl-CoA [cytoplasm] + H+ [cytoplasm] + NADH [cytoplasm] | several | - | SAMN02745208_01511 | -
R0421: (S)-2-Acetolactate methylmutase | (S)-2-Acetolactate [cytoplasm] + 7.48413 prot-A0A8B4BU23 [unknownCompartment3] => 2-Oxo-3-hydroxyisovalerate [cytoplasm] | several | - | SAMN02745208_00707 | -
R0416_REV: (R)-2,3-Dihydroxy-3-methylbutanoate:NADP+ oxidoreductase (reversible) | 2-Oxo-3-hydroxyisovalerate [cytoplasm] + H+ [cytoplasm] + NADPH [cytoplasm] + 10.6916 prot-A0A8B4BU23 [unknownCompartment3] => 2-3-Dihydroxy-isovalerate [cytoplasm] + NADP [cytoplasm] | several | - | SAMN02745208_00707 | -
R0416: (R)-2,3-Dihydroxy-3-methylbutanoate:NADP+ oxidoreductase | 2-3-Dihydroxy-isovalerate [cytoplasm] + NADP [cytoplasm] + 0.133816 prot-A0A8B4BU23 [unknownCompartment3] => 2-Oxo-3-hydroxyisovalerate [cytoplasm] + H+ [cytoplasm] + NADPH [cytoplasm] | several | - | SAMN02745208_00707 | -
R0421_REV: (S)-2-Acetolactate methylmutase (reversible) | 2-Oxo-3-hydroxyisovalerate [cytoplasm] + 0.133816 prot-A0A8B4BU23 [unknownCompartment3] => (S)-2-Acetolactate [cytoplasm] | several | - | SAMN02745208_00707 | -
R0549: 2,3-Dihydroxy-3-methylbutanoate:NADP+ oxidoreductase (isomerizing) | (S)-2-Acetolactate [cytoplasm] + H+ [cytoplasm] + NADPH [cytoplasm] + 7.48413 prot-A0A8B4BU23 [unknownCompartment3] => 2-3-Dihydroxy-isovalerate [cytoplasm] + NADP [cytoplasm] | several | - | SAMN02745208_00707 | -
R0541: 2,3-Dihydroxy-3-methylbutanoate hydro-lyase | 2-3-Dihydroxy-isovalerate [cytoplasm] + 0.223014 prot-A0A8B4BS03 [unknownCompartment3] => 3-Methyl-2-oxobutanoate [cytoplasm] + H2O [cytoplasm] | several | - | SAMN02745208_00711 | -
R0402_REV: L-Valine:NAD+ oxidoreductase(deaminating) (reversible) | 3-Methyl-2-oxobutanoate [cytoplasm] + H+ [cytoplasm] + NADH [cytoplasm] + NH3 [cytoplasm] + 0.03988 prot-A0A8B4BVY9 [unknownCompartment3] => H2O [cytoplasm] + L-Valine [cytoplasm] + NAD [cytoplasm] | several | - | SAMN02745208_01512 | -
R0402: L-Valine:NAD+ oxidoreductase(deaminating) | H2O [cytoplasm] + L-Valine [cytoplasm] + NAD [cytoplasm] + 0.03988 prot-A0A8B4BVY9 [unknownCompartment3] => 3-Methyl-2-oxobutanoate [cytoplasm] + H+ [cytoplasm] + NADH [cytoplasm] + NH3 [cytoplasm] | several | - | SAMN02745208_01512 | -
R0542_REV: L-Valine:2-oxoglutarate aminotransferase (reversible) | 3-Methyl-2-oxobutanoate [cytoplasm] + L-Glutamate [cytoplasm] + 0.0103217 prot-A0A8B4BUZ6 [unknownCompartment3] => 2-Oxoglutarate [cytoplasm] + L-Valine [cytoplasm] | several | - | SAMN02745208_02032 | -
R0450_EXP_2: 4-Hydroxy-L-glutamate:2-oxoglutarate aminotransferase | 2-Oxoglutarate [cytoplasm] + 4-Hydroxy-L-glutamate [cytoplasm] + 0.0370678 prot-A0A8B4BQM8 [unknownCompartment3] => 4-Hydroxy-2-oxoglutarate [cytoplasm] + L-Glutamate [cytoplasm] | several | - | SAMN02745208_00304 | -
R0460: 5-Amino-2-oxopentanoate:2-oxoglutarate aminotransferase | Imidazole-acetol-phosphate [cytoplasm] + L-Glutamate [cytoplasm] + 0.00368038 prot-A0A8B4BQI5 [unknownCompartment3] => 2-Oxoglutarate [cytoplasm] + L-Histidinol-phosphate [cytoplasm] | several | - | SAMN02745208_00331 | -
R0460_REV: 5-Amino-2-oxopentanoate:2-oxoglutarate aminotransferase (reversible) | 2-Oxoglutarate [cytoplasm] + L-Histidinol-phosphate [cytoplasm] + 0.00368038 prot-A0A8B4BQI5 [unknownCompartment3] => Imidazole-acetol-phosphate [cytoplasm] + L-Glutamate [cytoplasm] | several | - | SAMN02745208_00331 | -
R0468_REV_EXP_1: L-Phenylalanine:2-oxoglutarate aminotransferase (reversible) | L-Glutamate [cytoplasm] + Phenylpyruvate [cytoplasm] + 0.0179979 prot-A0A8B4BZL2 [unknownCompartment3] => 2-Oxoglutarate [cytoplasm] + L-Phenylalanine [cytoplasm] | several | - | SAMN02745208_02424 | -
R0468_EXP_1: L-Phenylalanine:2-oxoglutarate aminotransferase | 2-Oxoglutarate [cytoplasm] + L-Phenylalanine [cytoplasm] + 0.0374491 prot-A0A8B4BZL2 [unknownCompartment3] => L-Glutamate [cytoplasm] + Phenylpyruvate [cytoplasm] | several | - | SAMN02745208_02424 | -
R0468_REV_EXP_2: L-Phenylalanine:2-oxoglutarate aminotransferase (reversible) | L-Glutamate [cytoplasm] + Phenylpyruvate [cytoplasm] + 0.0178147 prot-A0A8B4BQM8 [unknownCompartment3] => 2-Oxoglutarate [cytoplasm] + L-Phenylalanine [cytoplasm] | several | - | SAMN02745208_00304 | -
R0468_EXP_2: L-Phenylalanine:2-oxoglutarate aminotransferase | 2-Oxoglutarate [cytoplasm] + L-Phenylalanine [cytoplasm] + 0.0370678 prot-A0A8B4BQM8 [unknownCompartment3] => L-Glutamate [cytoplasm] + Phenylpyruvate [cytoplasm] | several | - | SAMN02745208_00304 | -
R0468_REV_EXP_3: L-Phenylalanine:2-oxoglutarate aminotransferase (reversible) | L-Glutamate [cytoplasm] + Phenylpyruvate [cytoplasm] + 0.0170286 prot-A0A8B4BQI5 [unknownCompartment3] => 2-Oxoglutarate [cytoplasm] + L-Phenylalanine [cytoplasm] | several | - | SAMN02745208_00331 | -
R0468_EXP_3: L-Phenylalanine:2-oxoglutarate aminotransferase | 2-Oxoglutarate [cytoplasm] + L-Phenylalanine [cytoplasm] + 0.0354322 prot-A0A8B4BQI5 [unknownCompartment3] => L-Glutamate [cytoplasm] + Phenylpyruvate [cytoplasm] | several | - | SAMN02745208_00331 | -
R0469_REV_EXP_1: L-Tyrosine:2-oxoglutarate aminotransferase (reversible) | 4-Hydroxyphenylpyruvate [cytoplasm] + L-Glutamate [cytoplasm] + 0.0179979 prot-A0A8B4BZL2 [unknownCompartment3] => 2-Oxoglutarate [cytoplasm] + L-Tyrosine [cytoplasm] | several | - | SAMN02745208_02424 | -
R0469_EXP_1: L-Tyrosine:2-oxoglutarate aminotransferase | 2-Oxoglutarate [cytoplasm] + L-Tyrosine [cytoplasm] + 0.00388987 prot-A0A8B4BZL2 [unknownCompartment3] => 4-Hydroxyphenylpyruvate [cytoplasm] + L-Glutamate [cytoplasm] | several | - | SAMN02745208_02424 | -
R0469_REV_EXP_2: L-Tyrosine:2-oxoglutarate aminotransferase (reversible) | 4-Hydroxyphenylpyruvate [cytoplasm] + L-Glutamate [cytoplasm] + 0.0178147 prot-A0A8B4BQM8 [unknownCompartment3] => 2-Oxoglutarate [cytoplasm] + L-Tyrosine [cytoplasm] | several | - | SAMN02745208_00304 | -
R0469_EXP_2: L-Tyrosine:2-oxoglutarate aminotransferase | 2-Oxoglutarate [cytoplasm] + L-Tyrosine [cytoplasm] + 0.00385027 prot-A0A8B4BQM8 [unknownCompartment3] => 4-Hydroxyphenylpyruvate [cytoplasm] + L-Glutamate [cytoplasm] | several | - | SAMN02745208_00304 | -
R0469_REV_EXP_3: L-Tyrosine:2-oxoglutarate aminotransferase (reversible) | 4-Hydroxyphenylpyruvate [cytoplasm] + L-Glutamate [cytoplasm] + 0.0170286 prot-A0A8B4BQI5 [unknownCompartment3] => 2-Oxoglutarate [cytoplasm] + L-Tyrosine [cytoplasm] | several | - | SAMN02745208_00331 | -
R0469_EXP_3: L-Tyrosine:2-oxoglutarate aminotransferase | 2-Oxoglutarate [cytoplasm] + L-Tyrosine [cytoplasm] + 0.00368038 prot-A0A8B4BQI5 [unknownCompartment3] => 4-Hydroxyphenylpyruvate [cytoplasm] + L-Glutamate [cytoplasm] | several | - | SAMN02745208_00331 | -
R0489: D-Alanine:2-oxoglutarate aminotransferase | L-Glutamate [cytoplasm] + Pyruvate [cytoplasm] + 0.0259526 prot-A0A8B4BS58 [unknownCompartment3] => 2-Oxoglutarate [cytoplasm] + L-Alanine [cytoplasm] | several | - | SAMN02745208_00226 | -
R0489_REV: D-Alanine:2-oxoglutarate aminotransferase (reversible) | 2-Oxoglutarate [cytoplasm] + L-Alanine [cytoplasm] + 0.033938 prot-A0A8B4BS58 [unknownCompartment3] => L-Glutamate [cytoplasm] + Pyruvate [cytoplasm] | several | - | SAMN02745208_00226 | -
R0564: Tetrahydrofolate:L-glutamate gamma-ligase (ADP-forming) | ATP [cytoplasm] + L-Glutamate [cytoplasm] + Tetrahydrofolate [cytoplasm] + 6.85097 prot-A0A8B4BTX3 [unknownCompartment3] => ADP [cytoplasm] + Phosphate [cytoplasm] + THF-L-glutamate [cytoplasm] | several | - | SAMN02745208_01615 | -
R0566: 7,8-dihydropteroate:L-glutamate ligase (ADP-forming) | ATP [cytoplasm] + Dihydropteroate [cytoplasm] + L-Glutamate [cytoplasm] + 6.85097 prot-A0A8B4BTX3 [unknownCompartment3] => ADP [cytoplasm] + Dihydrofolate [cytoplasm] + Phosphate [cytoplasm] | several | - | SAMN02745208_01615 | -
R0563_REV: 5,6,7,8-Tetrahydrofolate:NADP+ oxidoreductase (reversible) | Dihydrofolate [cytoplasm] + H+ [cytoplasm] + NADPH [cytoplasm] + 0.0237143 prot-A0A8B4BRN4 [unknownCompartment3] => NADP [cytoplasm] + Tetrahydrofolate [cytoplasm] | several | - | SAMN02745208_00024 | -
R0115: Formate:tetrahydrofolate ligase (ADP-forming) | ATP [cytoplasm] + Formate [cytoplasm] + Tetrahydrofolate [cytoplasm] + 2.75589 prot-A0A8B4BPB0 [unknownCompartment3] => 10-Formyl-THF [cytoplasm] + ADP [cytoplasm] + Phosphate [cytoplasm] | several | - | SAMN02745208_00031 | -
R0117: glycine synthase | Glycine [cytoplasm] + NAD [cytoplasm] + Tetrahydrofolate [cytoplasm] + 0.663596 prot-A0A8B4BRE6 [unknownCompartment3] + 0.543022 prot-A0A8B4BSB3 [unknownCompartment3] + 0.717783 prot-A0A8B4BT04 [unknownCompartment3] + 0.659516 prot-A0A8B4BTI3 [unknownCompartment3] + 0.646225 prot-A0A8B4BTR5 [unknownCompartment3] + 0.650598 prot-A0A8B4BUD1 [unknownCompartment3] + 0.187467 prot-A0A8B4BX27 [unknownCompartment3] => 5-10-Methylenetetrahydrofolate [cytoplasm] + CO2 [cytoplasm] + H+ [cytoplasm] + NADH [cytoplasm] + NH3 [cytoplasm] | several | - | SAMN02745208_01154 and SAMN02745208_01155 and SAMN02745208_01573 and SAMN02745208_01511 and SAMN02745208_00426 and SAMN02745208_01153 and SAMN02745208_01981 | -
R0503: 5,10-Methylenetetrahydrofolate:glycine hydroxymethyltransferase | 5-10-Methylenetetrahydrofolate [cytoplasm] + Glycine [cytoplasm] + H2O [cytoplasm] + 2.52617 prot-A0A8B4BX43 [unknownCompartment3] => L-Serine [cytoplasm] + Tetrahydrofolate [cytoplasm] | several | - | SAMN02745208_02001 | -
R0369: L-serine ammonia-lyase | L-Serine [cytoplasm] + 0.0145745 prot-A0A8B4BUZ8 [unknownCompartment3] + 0.0112844 prot-A0A8B4BVF3 [unknownCompartment3] => NH3 [cytoplasm] + Pyruvate [cytoplasm] | several | - | SAMN02745208_01884 and SAMN02745208_01885 | -
R0428: pyruvate:2-oxobutanoate acetaldehydetransferase (decarboxylating | 2-Oxobutyrate [cytoplasm] + Pyruvate [cytoplasm] + 0.0436823 prot-A0A8B4BRA2 [unknownCompartment3] + 0.142241 prot-A0A8B4BTC7 [unknownCompartment3] + 0.141086 prot-A0A8B4BY59 [unknownCompartment3] => 2-Aceto-2-hydroxybutanoate [cytoplasm] + CO2 [cytoplasm] | several | - | SAMN02745208_00708 and SAMN02745208_02796 and SAMN02745208_00709 | -
R0419: (S)-2-Aceto-2-hydroxybutanoate:NADP+ oxidoreductase (isomerizing) | 2-Aceto-2-hydroxybutanoate [cytoplasm] + 24.0481 prot-A0A8B4BU23 [unknownCompartment3] => (R)-3-Hydroxy-3-methyl-2-oxopentanoate [cytoplasm] | several | - | SAMN02745208_00707 | -
R0418_REV: (R)-2,3-Dihydroxy-3-methylpentanoate:NADP+ oxidoreductase (reversible) | (R)-3-Hydroxy-3-methyl-2-oxopentanoate [cytoplasm] + H+ [cytoplasm] + NADPH [cytoplasm] + 10.6916 prot-A0A8B4BU23 [unknownCompartment3] => 2-3-Dihydroxy-3-methylvalerate [cytoplasm] + NADP [cytoplasm] | several | - | SAMN02745208_00707 | -
R0418: (R)-2,3-Dihydroxy-3-methylpentanoate:NADP+ oxidoreductase | 2-3-Dihydroxy-3-methylvalerate [cytoplasm] + NADP [cytoplasm] + 0.133816 prot-A0A8B4BU23 [unknownCompartment3] => (R)-3-Hydroxy-3-methyl-2-oxopentanoate [cytoplasm] + H+ [cytoplasm] + NADPH [cytoplasm] | several | - | SAMN02745208_00707 | -
R0419_REV: (S)-2-Aceto-2-hydroxybutanoate:NADP+ oxidoreductase (isomerizing) (reversible) | (R)-3-Hydroxy-3-methyl-2-oxopentanoate [cytoplasm] + 26.1161 prot-A0A8B4BU23 [unknownCompartment3] => 2-Aceto-2-hydroxybutanoate [cytoplasm] | several | - | SAMN02745208_00707 | -
R0420: (R)-2,3-Dihydroxy-3-methylpentanoate hydro-lyase | 2-3-Dihydroxy-3-methylvalerate [cytoplasm] + 0.223014 prot-A0A8B4BS03 [unknownCompartment3] => 3MOP [cytoplasm] + H2O [cytoplasm] | several | - | SAMN02745208_00711 | -
R0441: L-aspartate-4-semialdehyde hydro-lyase [adding pyruvate and cyclizing | L-Aspartic-4-semialdehyde [cytoplasm] + Pyruvate [cytoplasm] + 0.018368 prot-A0A8B4BRS9 [unknownCompartment3] => 4-Hydroxy-tetrahydrodipicolinate [cytoplasm] + H2O [cytoplasm] | several | - | SAMN02745208_00075 | -
R0437: 2,3,4,5-tetrahydrodipicolinate:NAD+ 4-oxidoreductase | 4-Hydroxy-tetrahydrodipicolinate [cytoplasm] + H+ [cytoplasm] + NADH [cytoplasm] + 0.385 prot-A0A8B4BQN9 [unknownCompartment3] => H2O [cytoplasm] + NAD [cytoplasm] + tetrahydrodipicolinate [cytoplasm] | several | - | SAMN02745208_00315 | -
R0707: 4-hydroxy-tetrahydrodipicolinate reductase | 4-Hydroxy-tetrahydrodipicolinate [cytoplasm] + H+ [cytoplasm] + NADPH [cytoplasm] + 0.475588 prot-A0A8B4BQN9 [unknownCompartment3] => H2O [cytoplasm] + NADP [cytoplasm] + tetrahydrodipicolinate [cytoplasm] | several | - | SAMN02745208_00315 | -
R0601: 1-Deoxy-D-xylulose-5-phosphate pyruvate-lyase (carboxylating) | Glyceraldehyde3-phosphate [cytoplasm] + Pyruvate [cytoplasm] + 0.723259 prot-A0A8B4BVZ5 [unknownCompartment3] => 1-deoxy-D-xylulose5-phosphate [cytoplasm] + CO2 [cytoplasm] | several | - | SAMN02745208_01522 | -
R0603_REV: 1-Deoxy-D-xylulose-5-phosphate isomeroreductase (reversible) | 1-deoxy-D-xylulose5-phosphate [cytoplasm] + H+ [cytoplasm] + NADPH [cytoplasm] + 2.12035 prot-A0A8B4BQ78 [unknownCompartment3] => 2-C-methyl-D-erythritol4-phosphate [cytoplasm] + NADP [cytoplasm] | several | - | SAMN02745208_00097 | -
R0599: CTP: 2-C-Methyl-D-erythritol 4-phosphate cytidylyltransferase | 2-C-methyl-D-erythritol4-phosphate [cytoplasm] + CTP [cytoplasm] + 0.12539 prot-A0A8B4BYL5 [unknownCompartment3] => 4-cytidine5-diphospho-2-C-methyl-D-erythritol [cytoplasm] + PPi [cytoplasm] | several | - | SAMN02745208_02546 | -
R0599_REV: CTP: 2-C-Methyl-D-erythritol 4-phosphate cytidylyltransferase (reversible) | 4-cytidine5-diphospho-2-C-methyl-D-erythritol [cytoplasm] + PPi [cytoplasm] + 0.12539 prot-A0A8B4BYL5 [unknownCompartment3] => 2-C-methyl-D-erythritol4-phosphate [cytoplasm] + CTP [cytoplasm] | several | - | SAMN02745208_02546 | -
R0603: 1-Deoxy-D-xylulose-5-phosphate isomeroreductase | 2-C-methyl-D-erythritol4-phosphate [cytoplasm] + NADP [cytoplasm] + 0.306893 prot-A0A8B4BQ78 [unknownCompartment3] => 1-deoxy-D-xylulose5-phosphate [cytoplasm] + H+ [cytoplasm] + NADPH [cytoplasm] | several | - | SAMN02745208_00097 | -
R0290_REV: ATP:nucleoside-diphosphate phosphatransferase (reversible) | ADP [cytoplasm] + CTP [cytoplasm] + 0.0201516 prot-A0A8B4BQQ2 [unknownCompartment3] => ATP [cytoplasm] + CDP [cytoplasm] | several | - | SAMN02745208_00336 | -
R0286_REV: ATP:CMP phosphotransferase (reversible) | ADP [cytoplasm] + CDP [cytoplasm] + 0.0655657 prot-A0A8B4BT32 [unknownCompartment3] => ATP [cytoplasm] + CMP [cytoplasm] | several | - | SAMN02745208_00350 | -
R0290: ATP:nucleoside-diphosphate phosphatransferase | ATP [cytoplasm] + CDP [cytoplasm] + 0.0022133 prot-A0A8B4BQQ2 [unknownCompartment3] => ADP [cytoplasm] + CTP [cytoplasm] | several | - | SAMN02745208_00336 | -
R0316: Ribonucleotide reductase: CTP | CTP [cytoplasm] + Thioredoxin [cytoplasm] + 649.528 prot-A0A8B4BXV7 [unknownCompartment3] => H2O [cytoplasm] + Thioredoxin-disulfide [cytoplasm] + dCTP [cytoplasm] | several | - | SAMN02745208_02823 | -
R0314_EXP_1: TRDR | H+ [cytoplasm] + NADPH [cytoplasm] + Thioredoxin-disulfide [cytoplasm] + 0.285244 prot-A0A8B4BQD7 [unknownCompartment3] => NADP [cytoplasm] + Thioredoxin [cytoplasm] | several | - | SAMN02745208_00562 | -
R0146_EXP_1: adenosine 3,5-bisphosphate,sulfite:oxidized-thioredoxin oxidoreductase | 3-phosphoadenylylsulfate [cytoplasm] + Thioredoxin [cytoplasm] + 2.44143 prot-A0A0B5X5D8 [unknownCompartment3] => H+ [cytoplasm] + PAP [cytoplasm] + Sulfite [cytoplasm] + Thioredoxin-disulfide [cytoplasm] | several | - | SAMN02745208_03044 | -
R0793: adenosine-3',5'-bisphosphate 3'-phosphohydrolase | H2O [cytoplasm] + PAP [cytoplasm] + 0.57279 prot-A0A8B4BVN6 [unknownCompartment3] => AMP [cytoplasm] + Phosphate [cytoplasm] | several | - | SAMN02745208_02264 | -
R0754: (2R)-phospho-3-sulfolactate synthase | H+ [cytoplasm] + Phosphoenolpyruvate [cytoplasm] + Sulfite [cytoplasm] + 0.381598 prot-A0A8B4BU14 [unknownCompartment3] => (2R)-O-Phospho-3-sulfolactate [cytoplasm] | several | - | SAMN02745208_01559 | -
R0314_EXP_2: TRDR | H+ [cytoplasm] + NADPH [cytoplasm] + Thioredoxin-disulfide [cytoplasm] + 0.284501 prot-A0A8B4BUB0 [unknownCompartment3] => NADP [cytoplasm] + Thioredoxin [cytoplasm] | several | - | SAMN02745208_00620 | -
R0146_EXP_2: adenosine 3,5-bisphosphate,sulfite:oxidized-thioredoxin oxidoreductase | 3-phosphoadenylylsulfate [cytoplasm] + Thioredoxin [cytoplasm] + 2.19849 prot-A0A8B4BW18 [unknownCompartment3] => H+ [cytoplasm] + PAP [cytoplasm] + Sulfite [cytoplasm] + Thioredoxin-disulfide [cytoplasm] | several | - | SAMN02745208_01860 | -
R0314_EXP_3: TRDR | H+ [cytoplasm] + NADPH [cytoplasm] + Thioredoxin-disulfide [cytoplasm] + 0.30694 prot-A0A8B4BR71 [unknownCompartment3] => NADP [cytoplasm] + Thioredoxin [cytoplasm] | several | - | SAMN02745208_00355 | -
R0261_EXP_1: Ribonucleotide reductase: ADP | ADP [cytoplasm] + Thioredoxin [cytoplasm] + 2.07862 prot-A0A8B4BSW8 [unknownCompartment3] => H2O [cytoplasm] + Thioredoxin-disulfide [cytoplasm] + dADP [cytoplasm] | several | - | SAMN02745208_01158 | -
R0314_EXP_4: TRDR | H+ [cytoplasm] + NADPH [cytoplasm] + Thioredoxin-disulfide [cytoplasm] + 0.162262 prot-A0A8B4BYQ3 [unknownCompartment3] => NADP [cytoplasm] + Thioredoxin [cytoplasm] | several | - | SAMN02745208_03065 | -
R0261_EXP_2: Ribonucleotide reductase: ADP | ADP [cytoplasm] + Thioredoxin [cytoplasm] + 1.83917 prot-A0A8B4BSZ0 [unknownCompartment3] => H2O [cytoplasm] + Thioredoxin-disulfide [cytoplasm] + dADP [cytoplasm] | several | - | SAMN02745208_00969 | -
R0250: ATP:nucleoside-diphosphate phosphatransferase | ATP [cytoplasm] + dADP [cytoplasm] + 0.0022133 prot-A0A8B4BQQ2 [unknownCompartment3] => ADP [cytoplasm] + dATP [cytoplasm] | several | - | SAMN02745208_00336 | -
R0250_REV: ATP:nucleoside-diphosphate phosphatransferase (reversible) | ADP [cytoplasm] + dATP [cytoplasm] + 0.0022133 prot-A0A8B4BQQ2 [unknownCompartment3] => ATP [cytoplasm] + dADP [cytoplasm] | several | - | SAMN02745208_00336 | -
R0253_REV: ATP:AMP phosphotransferase (reversible) | ADP [cytoplasm] + dADP [cytoplasm] + 0.00853413 prot-A0A8B4BUX5 [unknownCompartment3] => ATP [cytoplasm] + dAMP [cytoplasm] | several | - | SAMN02745208_01696 | -
R0253: ATP:AMP phosphotransferase | ATP [cytoplasm] + dAMP [cytoplasm] + 0.00759775 prot-A0A8B4BUX5 [unknownCompartment3] => ADP [cytoplasm] + dADP [cytoplasm] | several | - | SAMN02745208_01696 | -
R0301: dATP:cytidine 5-phosphotransferase | Cytidine [cytoplasm] + dATP [cytoplasm] + 2.12856 prot-A0A8B4BUA5 [unknownCompartment3] => CMP [cytoplasm] + dADP [cytoplasm] | several | - | SAMN02745208_00810 | -
R0302: dATP:uridine 5-phosphotransferase | Uridine [cytoplasm] + dATP [cytoplasm] + 2.12856 prot-A0A8B4BUA5 [unknownCompartment3] => UMP [cytoplasm] + dADP [cytoplasm] | several | - | SAMN02745208_00810 | -
R0261_EXP_3: Ribonucleotide reductase: ADP | ADP [cytoplasm] + Thioredoxin [cytoplasm] + 0.861434 prot-A0A8B4BSK6 [unknownCompartment3] => H2O [cytoplasm] + Thioredoxin-disulfide [cytoplasm] + dADP [cytoplasm] | several | - | SAMN02745208_00967 | -
R0262_EXP_1: Ribonucleotide reductase: GDP | GDP [cytoplasm] + Thioredoxin [cytoplasm] + 2.07862 prot-A0A8B4BSW8 [unknownCompartment3] => H2O [cytoplasm] + Thioredoxin-disulfide [cytoplasm] + dGDP [cytoplasm] | several | - | SAMN02745208_01158 | -
R0257_REV: pyruvate kinase (reversible) | ATP [cytoplasm] + dGDP [cytoplasm] + 0.0022133 prot-A0A8B4BQQ2 [unknownCompartment3] => ADP [cytoplasm] + dGTP [cytoplasm] | several | - | SAMN02745208_00336 | -
R0256: dGTP triphosphohydrolase | H2O [cytoplasm] + dGTP [cytoplasm] + 0.00360292 prot-A0A8B4BVA2 [unknownCompartment3] => Deoxyguanosine [cytoplasm] + Triphosphate [cytoplasm] | several | - | SAMN02745208_01832 | -
R0256_REV: dGTP triphosphohydrolase (reversible) | Deoxyguanosine [cytoplasm] + Triphosphate [cytoplasm] + 0.00360292 prot-A0A8B4BVA2 [unknownCompartment3] => H2O [cytoplasm] + dGTP [cytoplasm] | several | - | SAMN02745208_01832 | -
R0257: pyruvate kinase | ADP [cytoplasm] + dGTP [cytoplasm] + 0.0022133 prot-A0A8B4BQQ2 [unknownCompartment3] => ATP [cytoplasm] + dGDP [cytoplasm] | several | - | SAMN02745208_00336 | -
R0264_REV: ATP:(d)GMP phosphotransferase (reversible) | ADP [cytoplasm] + dGDP [cytoplasm] + 19.155 prot-A0A8B4BVN9 [unknownCompartment3] => ATP [cytoplasm] + dGMP [cytoplasm] | several | - | SAMN02745208_02225 | -
R0264: ATP:(d)GMP phosphotransferase | ATP [cytoplasm] + dGMP [cytoplasm] + 0.0127963 prot-A0A8B4BVN9 [unknownCompartment3] => ADP [cytoplasm] + dGDP [cytoplasm] | several | - | SAMN02745208_02225 | -
R0312: dGTP:uridine 5-phosphotransferase | Uridine [cytoplasm] + dGTP [cytoplasm] + 2.12856 prot-A0A8B4BUA5 [unknownCompartment3] => UMP [cytoplasm] + dGDP [cytoplasm] | several | - | SAMN02745208_00810 | -
R0319: dGTP:cytidine 5-phosphotransferase | Cytidine [cytoplasm] + dGTP [cytoplasm] + 2.12856 prot-A0A8B4BUA5 [unknownCompartment3] => CMP [cytoplasm] + dGDP [cytoplasm] | several | - | SAMN02745208_00810 | -
R0259: ATP:deoxyguanosine 5-phosphotransferase | ATP [cytoplasm] + Deoxyguanosine [cytoplasm] + 2.3087 prot-A0A8B4BYI4 [unknownCompartment3] => ADP [cytoplasm] + dGMP [cytoplasm] | several | - | SAMN02745208_02510 | -
R0260: Deoxyguanosine:orthophosphate ribosyltransferase | Deoxyguanosine [cytoplasm] + Phosphate [cytoplasm] + 0.062187 prot-A0A8B4BTH8 [unknownCompartment3] => Guanine [cytoplasm] + deoxyribose-1-phosphate [cytoplasm] | several | - | SAMN02745208_01178 | -